Streptomycin biosynthesis in Bacillus paralicheniformis
Subsystem of 1648923.37 (emmamglass/ProbioticsAndWomensHealth), a genome-scale metabolic model of Bacillus paralicheniformis. It holds 4 reactions and 13 genes.
The model file names no subsystems; reactions are grouped by the subsystem or pathway that their identifiers have in BiGG, VMH, KEGG or MetaCyc, so a group may be only a fragment of its pathway.
Identifiers like bmv:BMASAVP1_A0778 are KEGG genes, often of other species, which seem to stand in for this genome's matching genes.

1. Hexokinase, EC 2.7.1.1, 2.7.1.2
   ATP + D-Glucose <-> ADP + H+ + D-glucose-6-phosphate  (cytosol)
   Genes: bmv:BMASAVP1_A0778 or rgu:A4W93_04245 or kst:KSMBR1_0164 or psyo:PB01_10045 or blh:BaLi_c27420 or pnr:AT302_01195

2. Myo-Inositol-1(Or 4)-Monophosphatase, EC 3.1.3.25
   Inositol 3-phosphate + H2O -> Phosphate + L-Inositol  (cytosol)
   Genes: blh:BaLi_c17190 or eat:EAT1b_2794

3. myo-Inositol:NAD+ 2-oxidoreductase, EC 1.1.1.18
   L-Inositol + NAD <-> 2-Inosose + NADH + H+  (cytosol)
   Genes: blh:BaLi_c42360 or acac:EYQ97_12205 or nab:B1sIIB91_01405 or lao:AOX59_17155

4. Dtdp-Glucose 4,6-Dehydratase, EC 4.2.1.46
   dTDPglucose -> dTDP-4-oxo-6-deoxy-D-glucose + H2O  (cytosol)
   Genes: sin:YN1551_2293

Genes: blh:BaLi_c42360, acac:EYQ97_12205, nab:B1sIIB91_01405, lao:AOX59_17155, bmv:BMASAVP1_A0778, rgu:A4W93_04245, kst:KSMBR1_0164, psyo:PB01_10045, blh:BaLi_c27420, pnr:AT302_01195, blh:BaLi_c17190, eat:EAT1b_2794, sin:YN1551_2293